Cardiolipin Biosynthesis CL(a-13:0/i-13:0/i-13:0/19:0) (PW448309)

Organism: Mus musculus
Category: Metabolic
Propagated by homology from PW387091

Description:
Cardiolipin (CL) is an important component of the inner mitochondrial membrane where it constitutes about 20% of the total lipid composition. It is essential for the optimal function of numerous enzymes that are involved in mitochondrial energy metabolism (Wikipedia). Cardiolipin biosynthesis occurs mainly in the mitochondria, but there also exists an alternative synthesis route for CDP-diacylglycerol that takes place in the endoplasmic reticulum. This second route may supplement this pathway. All membrane-localized enzymes are coloured dark green in the image. First, dihydroxyacetone phosphate (or glycerone phosphate) from glycolysis is used by the cytosolic enzyme glycerol-3-phosphate dehydrogenase [NAD(+)] to synthesize sn-glycerol 3-phosphate. Second, the mitochondrial outer membrane enzyme glycerol-3-phosphate acyltransferase esterifies an acyl-group to the sn-1 position of sn-glycerol 3-phosphate to form 1-acyl-sn-glycerol 3-phosphate (lysophosphatidic acid or LPA). Third, the enzyme 1-acyl-sn-glycerol-3-phosphate acyltransferase converts LPA into phosphatidic acid (PA or 1,2-diacyl-sn-glycerol 3-phosphate) by esterifying an acyl-group to the sn-2 position of the glycerol backbone. PA is then transferred to the inner mitochondrial membrane to continue cardiolipin synthesis. Fourth, magnesium-dependent phosphatidate cytidylyltransferase catalyzes the conversion of PA into CDP-diacylglycerol. Fifth, CDP-diacylglycerol--glycerol-3-phosphate 3-phosphatidyltransferase synthesizes phosphatidylglycerophosphate (PGP). Sixth, phosphatidylglycerophosphatase and protein-tyrosine phosphatase dephosphorylates PGP to form phosphatidylglycerol (PG). Last, cardiolipin synthase catalyzes the synthesis of cardiolipin by transferring a phosphatidyl group from a second CDP-diacylglycerol to PG. It requires a divalent metal cation cofactor.

Reactions among these elements:
1. Dihydroxyacetone phosphate + NADH => Glycerol 3-phosphate + NAD; catalyst: Glycerol-3-phosphate dehydrogenase [NAD(+)], cytoplasmic (Gpd1)
2. Anteisotridecanoyl-CoA + Glycerol 3-phosphate => Coenzyme A + LysoPA(a-13:0/0:0); catalyst: Glycerol-3-phosphate acyltransferase
3. LysoPA(a-13:0/0:0) + Isotridecanoyl-CoA => PA(a-13:0/i-13:0) + Coenzyme A; catalyst: 1-Acyl-sn-glycerol-3-phosphate acyltransferase epsilon
4. Cytidine triphosphate + PA(a-13:0/i-13:0) => Pyrophosphate + CDP-DG(a-13:0/i-13:0); catalyst: Phosphatidate cytidylyltransferase 2
5. CDP-DG(a-13:0/i-13:0) + Glycerol 3-phosphate => PGP(a-13:0/i-13:0) + Cytidine monophosphate; catalyst: CDP-diacylglycerol--glycerol-3-phosphate 3-phosphatidyltransferase, mitochondrial

Proteins:
Glycerol-3-phosphate dehydrogenase [NAD(+)], cytoplasmic (Gpd1, P13707); Glycerol-3-phosphate dehydrogenase [NAD(+)], cytoplasmic (Gpd1, Q5DTS5); 1-Acyl-sn-glycerol-3-phosphate acyltransferase epsilon (Agpat5, Q9D1E8); 1-acyl-sn-glycerol-3-phosphate acyltransferase epsilon (Agpat5, Q8CGN6); Phosphatidate cytidylyltransferase 2 (Cds2, Q99L43); Phosphatidate cytidylyltransferase 2 (Cds2, Q6NSU1); CDP-diacylglycerol--glycerol-3-phosphate 3-phosphatidyltransferase, mitochondrial (Pgs1, Q8BHF7); CDP-diacylglycerol--glycerol-3-phosphate 3-phosphatidyltransferase, mitochondrial (Pgs1, Q8R4R7); Phosphatidylglycerophosphatase and protein-tyrosine phosphatase 1 (Ptpmt1, Q66GT5); Phosphatidylglycerophosphatase and protein-tyrosine phosphatase 1 (Ptpmt1, Q9D622); Glycerol-3-phosphate acyltransferase; Cardiolipin synthase

Genes in the diagram:
Gpam, Crls1

Metabolites:
Anteisotridecanoyl-CoA; CDP-DG(a-13:0/i-13:0); Coenzyme A; Cytidine monophosphate; Cytidine triphosphate; Dihydroxyacetone phosphate; Glycerol 3-phosphate; Hydrogen Ion; Isotridecanoyl-CoA; LysoPA(a-13:0/0:0); NAD; NADH; PA(a-13:0/i-13:0); PG(16:0/16:0); PGP(a-13:0/i-13:0); Phosphate; Pyrophosphate; Water